Efferocytosis - Azospirillum sp. B510
KEGG pathway azl04148
Organism: Azospirillum sp. B510 (Prokaryotes > Bacteria > Alphaproteobacteria > Azospirillum)
Genes are placed on KEGG's reference pathway by orthology. The organism may not use every step.
Only part of this genome's gene assignments is listed here.
Class: Cellular Processes > Transport and catabolism

Genes
  rip1 (AZL_c04850): ubiquinol-cytochrome C reductase iron-sulfur subunit [K00411; EC 7.1.1.8]
  arg (AZL_b04890): arginase [K01476; EC 3.5.3.1]
  speF (AZL_006200): ornithine decarboxylase [K01581; EC 4.1.1.17]
  speF (AZL_014440): ornithine decarboxylase [K01581; EC 4.1.1.17]
  speF (AZL_e00690): ornithine decarboxylase [K01581; EC 4.1.1.17]
